Pathway: Biosynthesis of amino acids - Staphylococcus lutrae
KEGG pathway slz01230
Organism: Staphylococcus lutrae (Prokaryotes > Bacteria > Bacilli > Staphylococcus)
The steps and any description are KEGG's general ones. This genome's genes are matched to them by orthology.
Class: Pathway map

[Valine/isoleucine biosynthesis, pyruvate => valine / 2-oxobutanoate => isoleucine (module M00019, complete in this genome)]
1) Pyruvate => (S)-2-Acetolactate. (S)-2-Acetolactate + CO2 <=> 2 Pyruvate (R00226, EC 2.2.1.6). Catalysed by acetolactate synthase I/II/III large subunit: B5P37_02260; acetolactate synthase I/III small subunit: B5P37_02265.
2) (S)-2-Acetolactate <=> 3-Hydroxy-3-methyl-2-oxobutanoic acid (R05071, EC 1.1.1.86). Catalysed by ketol-acid reductoisomerase: B5P37_02270.
3) 3-Hydroxy-3-methyl-2-oxobutanoic acid => (R)-2,3-Dihydroxy-3-methylbutanoate. (R)-2,3-Dihydroxy-3-methylbutanoate + NADP+ <=> 3-Hydroxy-3-methyl-2-oxobutanoic acid + NADPH + H+ (R04440, EC 1.1.1.86). Catalysed by ketol-acid reductoisomerase: B5P37_02270.
Alternative to steps 2-3: (S)-2-Acetolactate => (R)-2,3-Dihydroxy-3-methylbutanoate. (R)-2,3-Dihydroxy-3-methylbutanoate + NADP+ <=> (S)-2-Acetolactate + NADPH + H+ (R04439, EC 1.1.1.86). Catalysed by ketol-acid reductoisomerase: B5P37_02270.
4) (R)-2,3-Dihydroxy-3-methylbutanoate => 3-Methyl-2-oxobutanoic acid. (R)-2,3-Dihydroxy-3-methylbutanoate <=> 3-Methyl-2-oxobutanoic acid + H2O (R04441, EC 4.2.1.9). Catalysed by dihydroxy-acid dehydratase: B5P37_02255.
5) 3-Methyl-2-oxobutanoic acid <=> L-Valine. L-Valine + 2-Oxoglutarate <=> 3-Methyl-2-oxobutanoic acid + L-Glutamate (R01214, EC 2.6.1.42). Catalysed by branched-chain amino acid aminotransferase: B5P37_07190.
6) New starting compound: 2-Oxobutanoate => (S)-2-Aceto-2-hydroxybutanoate. Pyruvate + 2-Oxobutanoate <=> (S)-2-Aceto-2-hydroxybutanoate + CO2 (R08648, EC 2.2.1.6). Catalysed by acetolactate synthase I/II/III large subunit: B5P37_02260; acetolactate synthase I/III small subunit: B5P37_02265.
7) (S)-2-Aceto-2-hydroxybutanoate <=> (R)-3-Hydroxy-3-methyl-2-oxopentanoate (R05069, EC 1.1.1.86). Catalysed by ketol-acid reductoisomerase: B5P37_02270.
8) (R)-3-Hydroxy-3-methyl-2-oxopentanoate => (R)-2,3-Dihydroxy-3-methylpentanoate. (R)-2,3-Dihydroxy-3-methylpentanoate + NADP+ <=> (R)-3-Hydroxy-3-methyl-2-oxopentanoate + NADPH + H+ (R05068, EC 1.1.1.86). Catalysed by ketol-acid reductoisomerase: B5P37_02270.
9) (R)-2,3-Dihydroxy-3-methylpentanoate => (S)-3-Methyl-2-oxopentanoic acid. (R)-2,3-Dihydroxy-3-methylpentanoate <=> (S)-3-Methyl-2-oxopentanoic acid + H2O (R05070, EC 4.2.1.9). Catalysed by dihydroxy-acid dehydratase: B5P37_02255.
10) (S)-3-Methyl-2-oxopentanoic acid <=> L-Isoleucine. L-Isoleucine + 2-Oxoglutarate <=> (S)-3-Methyl-2-oxopentanoic acid + L-Glutamate (R02199, EC 2.6.1.42). Catalysed by branched-chain amino acid aminotransferase: B5P37_07190.

[Shikimate pathway, phosphoenolpyruvate + erythrose-4P => chorismate (module M00022, complete in this genome)]
1) Phosphoenolpyruvate + D-Erythrose 4-phosphate => 2-Dehydro-3-deoxy-D-arabino-heptonate 7-phosphate. Phosphoenolpyruvate + D-Erythrose 4-phosphate + H2O <=> 2-Dehydro-3-deoxy-D-arabino-heptonate 7-phosphate + Orthophosphate (R01826, EC 2.5.1.54). Catalysed by 3-deoxy-7-phosphoheptulonate synthase / chorismate mutase: B5P37_00970.
2) 2-Dehydro-3-deoxy-D-arabino-heptonate 7-phosphate => 3-Dehydroquinate. 2-Dehydro-3-deoxy-D-arabino-heptonate 7-phosphate <=> 3-Dehydroquinate + Orthophosphate (R03083, EC 4.2.3.4). Catalysed by 3-dehydroquinate synthase: B5P37_11390.
3) 3-Dehydroquinate => 3-Dehydroshikimate. 3-Dehydroquinate <=> 3-Dehydroshikimate + H2O (R03084, EC 4.2.1.10). Catalysed by 3-dehydroquinate dehydratase I: B5P37_08455.
4) 3-Dehydroshikimate => Shikimate. Shikimate + NADP+ <=> 3-Dehydroshikimate + NADPH + H+ (R02413, EC 1.1.1.25). Catalysed by shikimate dehydrogenase: B5P37_00335.
5) Shikimate => Shikimate 3-phosphate. ATP + Shikimate <=> ADP + Shikimate 3-phosphate (R02412, EC 2.7.1.71). Catalysed by shikimate kinase: B5P37_00015.
6) Shikimate 3-phosphate => 5-O-(1-Carboxyvinyl)-3-phosphoshikimate. Phosphoenolpyruvate + Shikimate 3-phosphate <=> Orthophosphate + 5-O-(1-Carboxyvinyl)-3-phosphoshikimate (R03460, EC 2.5.1.19). Catalysed by 3-phosphoshikimate 1-carboxyvinyltransferase: B5P37_11385.
7) 5-O-(1-Carboxyvinyl)-3-phosphoshikimate => Chorismate. 5-O-(1-Carboxyvinyl)-3-phosphoshikimate <=> Chorismate + Orthophosphate (R01714, EC 4.2.3.5). Catalysed by chorismate synthase: B5P37_11395.

[Glycolysis, core module involving three-carbon compounds (module M00002, complete in this genome)]
1) Glycerone phosphate <=> D-Glyceraldehyde 3-phosphate. D-Glyceraldehyde 3-phosphate <=> Glycerone phosphate (R01015, EC 5.3.1.1). Catalysed by triosephosphate isomerase (TIM): B5P37_08275.
2) D-Glyceraldehyde 3-phosphate <=> 3-Phospho-D-glyceroyl phosphate. D-Glyceraldehyde 3-phosphate + Orthophosphate + NAD+ <=> 3-Phospho-D-glyceroyl phosphate + NADH + H+ (R01061, EC 1.2.1.12, 1.2.1.59). Catalysed by glyceraldehyde 3-phosphate dehydrogenase (phosphorylating): B5P37_08265; glyceraldehyde-3-phosphate dehydrogenase (NAD(P)+) (phosphorylating): B5P37_00725. Alternatively: D-Glyceraldehyde 3-phosphate + Orthophosphate + NADP+ <=> 3-Phospho-D-glyceroyl phosphate + NADPH + H+ (R01063, EC 1.2.1.59). Catalysed by glyceraldehyde-3-phosphate dehydrogenase (NAD(P)+) (phosphorylating): B5P37_00725.
3) 3-Phospho-D-glyceroyl phosphate <=> 3-Phospho-D-glycerate. ATP + 3-Phospho-D-glycerate <=> ADP + 3-Phospho-D-glyceroyl phosphate (R01512, EC 2.7.2.3). Catalysed by phosphoglycerate kinase: B5P37_08270.
4) 3-Phospho-D-glycerate <=> 2-Phospho-D-glycerate. 2-Phospho-D-glycerate <=> 3-Phospho-D-glycerate (R01518, EC 5.4.2.12). Catalysed by 2,3-bisphosphoglycerate-independent phosphoglycerate mutase: B5P37_08280.
5) 2-Phospho-D-glycerate <=> Phosphoenolpyruvate. 2-Phospho-D-glycerate <=> Phosphoenolpyruvate + H2O (R00658, EC 4.2.1.11). Catalysed by enolase 1/2/3: B5P37_08285.
6) Phosphoenolpyruvate => Pyruvate. ATP + Pyruvate <=> ADP + Phosphoenolpyruvate (R00200, EC 2.7.1.40). Catalysed by pyruvate kinase: B5P37_00765.

[Tryptophan biosynthesis, chorismate => tryptophan (module M00023, complete in this genome)]
1) Chorismate => Anthranilate. Chorismate + Ammonia <=> Anthranilate + Pyruvate + H2O (R00985, EC 4.1.3.27). Catalysed by anthranilate synthase component I: B5P37_04320; anthranilate synthase component II: B5P37_04315. Alternatively: Chorismate + L-Glutamine <=> Anthranilate + Pyruvate + L-Glutamate (R00986, EC 4.1.3.27). Catalysed by anthranilate synthase component I: B5P37_04320; anthranilate synthase component II: B5P37_04315.
2) Anthranilate => N-(5-Phospho-D-ribosyl)anthranilate. N-(5-Phospho-D-ribosyl)anthranilate + Diphosphate <=> Anthranilate + 5-Phospho-alpha-D-ribose 1-diphosphate (R01073, EC 2.4.2.18). Catalysed by anthranilate phosphoribosyltransferase: B5P37_04310.
3) N-(5-Phospho-D-ribosyl)anthranilate <=> 1-(2-Carboxyphenylamino)-1-deoxy-D-ribulose 5-phosphate (R03509, EC 5.3.1.24). Catalysed by phosphoribosylanthranilate isomerase: B5P37_04300.
4) 1-(2-Carboxyphenylamino)-1-deoxy-D-ribulose 5-phosphate => Indoleglycerol phosphate. 1-(2-Carboxyphenylamino)-1-deoxy-D-ribulose 5-phosphate <=> Indoleglycerol phosphate + CO2 + H2O (R03508, EC 4.1.1.48). Catalysed by indole-3-glycerol phosphate synthase: B5P37_04305.
5) Indoleglycerol phosphate => L-Tryptophan. L-Serine + Indoleglycerol phosphate <=> L-Tryptophan + D-Glyceraldehyde 3-phosphate + H2O (R02722, EC 4.2.1.20). Catalysed by tryptophan synthase alpha chain: B5P37_04290; tryptophan synthase beta chain: B5P37_04295.

[Cysteine biosynthesis, methionine => cysteine (module M00609, complete in this genome)]
1) L-Methionine => S-Adenosyl-L-methionine. Orthophosphate + Diphosphate + S-Adenosyl-L-methionine <=> ATP + L-Methionine + H2O (R00177, EC 2.5.1.6). Catalysed by S-adenosylmethionine synthetase: B5P37_01200.
2) S-Adenosyl-L-methionine <=> S-Adenosyl-L-homocysteine (R10404, EC 2.1.1.-). Catalysed by putative AdoMet-dependent methyltransferase: B5P37_04620.
3) S-Adenosyl-L-homocysteine => S-Ribosyl-L-homocysteine. S-Adenosyl-L-homocysteine + H2O <=> S-Ribosyl-L-homocysteine + Adenine (R00194, EC 3.2.2.9). Catalysed by adenosylhomocysteine nucleosidase: B5P37_00350.
4) S-Ribosyl-L-homocysteine => L-Homocysteine. S-Ribosyl-L-homocysteine <=> (S)-4,5-Dihydroxypentane-2,3-dione + L-Homocysteine (R01291, EC 4.4.1.21). Catalysed by S-ribosylhomocysteine lyase: B5P37_02690.
5) L-Homocysteine => L-Cystathionine. O-Acetyl-L-serine + L-Homocysteine <=> L-Cystathionine + Acetate (R10305, EC 2.5.1.134). Catalysed by cystathionine beta-synthase (O-acetyl-L-serine): B5P37_06595.
6) L-Cystathionine => L-Cysteine. L-Cystathionine + H2O <=> L-Cysteine + Ammonia + 2-Oxobutanoate (R01001, EC 4.4.1.1). Catalysed by cystathionine gamma-lyase / homocysteine desulfhydrase: B5P37_06600.

[Pentose phosphate pathway, non-oxidative phase, fructose-6P => ribose-5P (module M00007, complete in this genome)]
1) D-Fructose 6-phosphate + D-Glyceraldehyde 3-phosphate <=> D-Erythrose 4-phosphate + D-Xylulose 5-phosphate (R01067, EC 2.2.1.1). Catalysed by transketolase: B5P37_10915.
2) D-Erythrose 4-phosphate + D-Fructose 6-phosphate <=> Sedoheptulose 7-phosphate + D-Glyceraldehyde 3-phosphate. Sedoheptulose 7-phosphate + D-Glyceraldehyde 3-phosphate <=> D-Erythrose 4-phosphate + D-Fructose 6-phosphate (R08575, EC 2.2.1.2). Catalysed by transaldolase: B5P37_01170.
3) Sedoheptulose 7-phosphate + D-Glyceraldehyde 3-phosphate <=> D-Ribose 5-phosphate + D-Xylulose 5-phosphate (R01641, EC 2.2.1.1). Catalysed by transketolase: B5P37_10915.
4) D-Xylulose 5-phosphate <=> D-Ribulose 5-phosphate. D-Ribulose 5-phosphate <=> D-Xylulose 5-phosphate (R01529, EC 5.1.3.1). Catalysed by ribulose-phosphate 3-epimerase: B5P37_10240.
5) D-Ribulose 5-phosphate <=> D-Ribose 5-phosphate. D-Ribose 5-phosphate <=> D-Ribulose 5-phosphate (R01056, EC 5.3.1.6). Catalysed by ribose 5-phosphate isomerase A: B5P37_03770.

[Citrate cycle, first carbon oxidation, oxaloacetate => 2-oxoglutarate (module M00010, complete in this genome)]
1) Oxaloacetate + Acetyl-CoA => Citrate. Citrate + CoA <=> Acetyl-CoA + H2O + Oxaloacetate (R00351, EC 2.3.3.1, 2.3.3.5). Catalysed by citrate synthase: B5P37_00760.
2) Citrate => Isocitrate. Citrate <=> cis-Aconitate + H2O (R01325, EC 4.2.1.3). Catalysed by aconitate hydratase: B5P37_10960. Then: Isocitrate <=> cis-Aconitate + H2O (R01900, EC 4.2.1.3). Catalysed by aconitate hydratase: B5P37_10960. Alternatively: Citrate <=> Isocitrate (R01324, EC 4.2.1.3). Catalysed by aconitate hydratase: B5P37_10960.
3) Isocitrate => 2-Oxoglutarate. Isocitrate + NADP+ <=> Oxalosuccinate + NADPH + H+ (R01899, EC 1.1.1.42). Catalysed by isocitrate dehydrogenase: B5P37_00755. Then: Oxalosuccinate <=> 2-Oxoglutarate + CO2 (R00268, EC 1.1.1.42). Catalysed by isocitrate dehydrogenase: B5P37_00755. Alternatively: Isocitrate + NADP+ <=> 2-Oxoglutarate + CO2 + NADPH + H+ (R00267, EC 1.1.1.42). Catalysed by isocitrate dehydrogenase: B5P37_00755.

[Arginine biosynthesis, ornithine => arginine (module M00844, complete in this genome)]
1) Carbamoyl phosphate + L-Ornithine => L-Citrulline. Carbamoyl phosphate + L-Ornithine <=> Orthophosphate + L-Citrulline (R01398, EC 2.1.3.3). Catalysed by ornithine carbamoyltransferase: B5P37_04790.
2) L-Citrulline + L-Aspartate => N-(L-Arginino)succinate. ATP + L-Citrulline + L-Aspartate <=> AMP + Diphosphate + N-(L-Arginino)succinate (R01954, EC 6.3.4.5). Catalysed by argininosuccinate synthase: B5P37_08795.
3) N-(L-Arginino)succinate => L-Arginine + Fumarate. N-(L-Arginino)succinate <=> Fumarate + L-Arginine (R01086, EC 4.3.2.1). Catalysed by argininosuccinate lyase: B5P37_08790.

[Cysteine biosynthesis, serine => cysteine (module M00021, complete in this genome)]
1) L-Serine => O-Acetyl-L-serine. L-Serine + Acetyl-CoA <=> O-Acetyl-L-serine + CoA (R00586, EC 2.3.1.30). Catalysed by serine O-acetyltransferase: B5P37_07070.
2) O-Acetyl-L-serine + Hydrogen sulfide => L-Cysteine. O-Acetyl-L-serine + Hydrogen sulfide <=> L-Cysteine + Acetate (R00897, EC 2.5.1.47). Catalysed by cysteine synthase: B5P37_06865.

[Methionine biosynthesis, aspartate => homoserine => methionine (module M00017, partly present)]
1) L-Aspartate => 4-Phospho-L-aspartate. Reaction R00480. No gene is listed for this step.
2) 4-Phospho-L-aspartate => L-Aspartate 4-semialdehyde. L-Aspartate 4-semialdehyde + Orthophosphate + NADP+ <=> 4-Phospho-L-aspartate + NADPH + H+ (R02291, EC 1.2.1.11). Catalysed by aspartate-semialdehyde dehydrogenase: B5P37_11085.
3) L-Aspartate 4-semialdehyde => L-Homoserine. L-Homoserine + NAD+ <=> L-Aspartate 4-semialdehyde + NADH + H+ (R01773, EC 1.1.1.3). Catalysed by homoserine dehydrogenase: B5P37_10850. Alternatively: L-Homoserine + NADP+ <=> L-Aspartate 4-semialdehyde + NADPH + H+ (R01775, EC 1.1.1.3). Catalysed by homoserine dehydrogenase: B5P37_10850.
4) L-Homoserine => O-Succinyl-L-homoserine. Reaction R01777. No gene is listed for this step.
5) O-Succinyl-L-homoserine => L-Cystathionine. O-Succinyl-L-homoserine + L-Cysteine <=> L-Cystathionine + Succinate (R03260, EC 2.5.1.48). Catalysed by cystathionine gamma-synthase: B5P37_06070.
6) From the product of step 3: L-Homoserine => O-Phospho-L-homoserine. ATP + L-Homoserine <=> ADP + O-Phospho-L-homoserine (R01771, EC 2.7.1.39). Catalysed by homoserine kinase: B5P37_10860.
7) O-Phospho-L-homoserine => L-Cystathionine. Reaction R13363. No gene is listed for this step.
8) L-Cystathionine => L-Homocysteine. L-Cystathionine + H2O <=> L-Homocysteine + Ammonia + Pyruvate (R01286, EC 4.4.1.13). Catalysed by cysteine-S-conjugate beta-lyase: B5P37_06065.
9) L-Homocysteine => L-Methionine. 5-Methyltetrahydrofolate + L-Homocysteine <=> Tetrahydrofolate + L-Methionine (R00946, EC 2.1.1.13). Catalysed by methionine synthase / methylenetetrahydrofolate reductase (NADH): B5P37_06060. Alternatively: 5-Methyltetrahydropteroyltri-L-glutamate + L-Homocysteine <=> Tetrahydropteroyltri-L-glutamate + L-Methionine (R04405, EC 2.1.1.14). Catalysed by 5-methyltetrahydropteroyltriglutamate--homocysteine methyltransferase: B5P37_06055.

[Histidine biosynthesis, PRPP => histidine (module M00026, partly present)]
1) 5-Phospho-alpha-D-ribose 1-diphosphate => 1-(5-Phospho-D-ribosyl)-ATP. 1-(5-Phospho-D-ribosyl)-ATP + Diphosphate <=> ATP + 5-Phospho-alpha-D-ribose 1-diphosphate (R01071, EC 2.4.2.17). Catalysed by ATP phosphoribosyltransferase: B5P37_04750.
2) 1-(5-Phospho-D-ribosyl)-ATP => Phosphoribosyl-AMP. 1-(5-Phospho-D-ribosyl)-ATP + H2O <=> Phosphoribosyl-AMP + Diphosphate (R04035, EC 3.6.1.31). Catalysed by phosphoribosyl-AMP cyclohydrolase / phosphoribosyl-ATP pyrophosphohydrolase: B5P37_04785.
3) Phosphoribosyl-AMP => 5-(5-Phospho-D-ribosylaminoformimino)-1-(5-phosphoribosyl)-imidazole-4-carboxamide. Phosphoribosyl-AMP + H2O <=> 5-(5-Phospho-D-ribosylaminoformimino)-1-(5-phosphoribosyl)-imidazole-4-carboxamide (R04037, EC 3.5.4.19). Catalysed by phosphoribosyl-AMP cyclohydrolase / phosphoribosyl-ATP pyrophosphohydrolase: B5P37_04785.
4) 5-(5-Phospho-D-ribosylaminoformimino)-1-(5-phosphoribosyl)-imidazole-4-carboxamide <=> N-(5'-Phospho-D-1'-ribulosylformimino)-5-amino-1-(5''-phospho-D-ribosyl)-4-imidazolecarboxamide (R04640, EC 5.3.1.16). Catalysed by phosphoribosylformimino-5-aminoimidazole carboxamide ribotide isomerase: B5P37_04775.
5) N-(5'-Phospho-D-1'-ribulosylformimino)-5-amino-1-(5''-phospho-D-ribosyl)-4-imidazolecarboxamide => D-erythro-1-(Imidazol-4-yl)glycerol 3-phosphate. N-(5'-Phospho-D-1'-ribulosylformimino)-5-amino-1-(5''-phospho-D-ribosyl)-4-imidazolecarboxamide + L-Glutamine <=> D-erythro-1-(Imidazol-4-yl)glycerol 3-phosphate + 1-(5'-Phosphoribosyl)-5-amino-4-imidazolecarboxamide + L-Glutamate (R04558, EC 4.3.2.10). Catalysed by imidazole glycerol-phosphate synthase subunit HisF: B5P37_04780; imidazole glycerol-phosphate synthase subunit HisH: B5P37_04770.
6) D-erythro-1-(Imidazol-4-yl)glycerol 3-phosphate => 3-(Imidazol-4-yl)-2-oxopropyl phosphate. D-erythro-1-(Imidazol-4-yl)glycerol 3-phosphate <=> 3-(Imidazol-4-yl)-2-oxopropyl phosphate + H2O (R03457, EC 4.2.1.19). Catalysed by imidazoleglycerol-phosphate dehydratase: B5P37_04765.
7) 3-(Imidazol-4-yl)-2-oxopropyl phosphate => L-Histidinol phosphate. L-Histidinol phosphate + 2-Oxoglutarate <=> 3-(Imidazol-4-yl)-2-oxopropyl phosphate + L-Glutamate (R03243, EC 2.6.1.9). Catalysed by histidinol-phosphate aminotransferase: B5P37_04760, B5P37_08010.
8) L-Histidinol phosphate => L-Histidinol. Reaction R03013. No gene is listed for this step.
9) L-Histidinol => L-Histidinal. L-Histidinol + NAD+ <=> L-Histidinal + NADH + H+ (R03012, EC 1.1.1.23). Catalysed by histidinol dehydrogenase: B5P37_04755.
10) L-Histidinal => L-Histidine. L-Histidinal + H2O + NAD+ <=> L-Histidine + NADH + H+ (R01163, EC 1.1.1.23). Catalysed by histidinol dehydrogenase: B5P37_04755.

[Lysine biosynthesis, acetyl-DAP pathway, aspartate => lysine (module M00525, partly present)]
1) L-Aspartate => 4-Phospho-L-aspartate. Reaction R00480. No gene is listed for this step.
2) 4-Phospho-L-aspartate => L-Aspartate 4-semialdehyde. Reaction R02291 (B5P37_11085), as in step 2 of module M00017.
3) L-Aspartate 4-semialdehyde => (2S,4S)-4-Hydroxy-2,3,4,5-tetrahydrodipicolinate. L-Aspartate 4-semialdehyde + Pyruvate <=> (2S,4S)-4-Hydroxy-2,3,4,5-tetrahydrodipicolinate + H2O (R10147, EC 4.3.3.7). Catalysed by 4-hydroxy-tetrahydrodipicolinate synthase: B5P37_11090.
4) (2S,4S)-4-Hydroxy-2,3,4,5-tetrahydrodipicolinate => 2,3,4,5-Tetrahydrodipicolinate. 2,3,4,5-Tetrahydrodipicolinate + NAD+ + H2O <=> (2S,4S)-4-Hydroxy-2,3,4,5-tetrahydrodipicolinate + NADH + H+ (R04198, EC 1.17.1.8). Catalysed by 4-hydroxy-tetrahydrodipicolinate reductase: B5P37_11095. Alternatively: 2,3,4,5-Tetrahydrodipicolinate + NADP+ + H2O <=> (2S,4S)-4-Hydroxy-2,3,4,5-tetrahydrodipicolinate + NADPH + H+ (R04199, EC 1.17.1.8). Catalysed by 4-hydroxy-tetrahydrodipicolinate reductase: B5P37_11095.
5) 2,3,4,5-Tetrahydrodipicolinate => N-Acetyl-L-2-amino-6-oxopimelate. 2,3,4,5-Tetrahydrodipicolinate + Acetyl-CoA + H2O <=> N-Acetyl-L-2-amino-6-oxopimelate + CoA (R04364, EC 2.3.1.89). Catalysed by tetrahydrodipicolinate N-acetyltransferase: B5P37_11100.
6) N-Acetyl-L-2-amino-6-oxopimelate => N6-Acetyl-LL-2,6-diaminoheptanedioate. N6-Acetyl-LL-2,6-diaminoheptanedioate + 2-Oxoglutarate <=> N-Acetyl-L-2-amino-6-oxopimelate + L-Glutamate (R04467, EC 2.6.1.-). Catalysed by aminotransferase: B5P37_05310, B5P37_09255.
7) N6-Acetyl-LL-2,6-diaminoheptanedioate => LL-2,6-Diaminoheptanedioate. Reaction R02733. No gene is listed for this step.
8) LL-2,6-Diaminoheptanedioate => meso-2,6-Diaminoheptanedioate. Reaction R02735. No gene is listed for this step.
9) meso-2,6-Diaminoheptanedioate => L-Lysine. meso-2,6-Diaminoheptanedioate <=> L-Lysine + CO2 (R00451, EC 4.1.1.20). Catalysed by diaminopimelate decarboxylase: B5P37_11115.

[Phenylalanine biosynthesis, chorismate => phenylpyruvate => phenylalanine (module M00024, partly present)]
1) Chorismate <=> Prephenate (R01715, EC 5.4.99.5). Catalysed by chorismate mutase: B5P37_00560; 3-deoxy-7-phosphoheptulonate synthase / chorismate mutase: B5P37_00970.
2) Prephenate => Phenylpyruvate. Prephenate <=> Phenylpyruvate + H2O + CO2 (R01373, EC 4.2.1.51). Catalysed by prephenate dehydratase: B5P37_02030.
3) Phenylpyruvate => L-Phenylalanine. L-Phenylalanine + 2-Oxoglutarate <=> Phenylpyruvate + L-Glutamate (R00694, EC 2.6.1.9). Catalysed by histidinol-phosphate aminotransferase: B5P37_04760, B5P37_08010.

[Isoleucine biosynthesis, pyruvate => 2-oxobutanoate (module M00535, partly present)]
1) Pyruvate => (R)-2-Methylmalate. Reaction R07399. No gene is listed for this step.
2) (R)-2-Methylmalate => 2-Methylmaleate. (R)-2-Methylmalate <=> 2-Methylmaleate + H2O (R03896, EC 4.2.1.35). Catalysed by 3-isopropylmalate/(R)-2-methylmalate dehydratase large subunit: B5P37_02285; 3-isopropylmalate/(R)-2-methylmalate dehydratase small subunit: B5P37_02290.
3) 2-Methylmaleate => D-erythro-3-Methylmalate. 2-Methylmaleate + H2O <=> D-erythro-3-Methylmalate (R03898, EC 4.2.1.35). Catalysed by 3-isopropylmalate/(R)-2-methylmalate dehydratase large subunit: B5P37_02285; 3-isopropylmalate/(R)-2-methylmalate dehydratase small subunit: B5P37_02290.
4) D-erythro-3-Methylmalate => 2-Oxobutanoate. 2-Oxobutanoate + CO2 + NADH + H+ <=> D-erythro-3-Methylmalate + NAD+ (R00994, EC 1.1.1.85). Catalysed by 3-isopropylmalate dehydrogenase: B5P37_02280.

[Formaldehyde assimilation, ribulose monophosphate pathway (module M00345, partly present)]
1) D-Ribulose 5-phosphate + Formaldehyde <=> D-arabino-Hex-3-ulose 6-phosphate. Reaction R05338. No gene is listed for this step.
2) D-arabino-Hex-3-ulose 6-phosphate <=> D-Fructose 6-phosphate. Reaction R05339. No gene is listed for this step.
3) D-Fructose 6-phosphate <=> D-Fructose 1,6-bisphosphate. ATP + D-Fructose 6-phosphate <=> ADP + D-Fructose 1,6-bisphosphate (R00756, EC 2.7.1.11). Catalysed by 6-phosphofructokinase 1: B5P37_00770.
4) D-Fructose 1,6-bisphosphate <=> D-Glyceraldehyde 3-phosphate. D-Fructose 1,6-bisphosphate <=> Glycerone phosphate + D-Glyceraldehyde 3-phosphate (R01068, EC 4.1.2.13). Catalysed by fructose-bisphosphate aldolase, class I: B5P37_04995; fructose-bisphosphate aldolase, class II: B5P37_02635.

[Further reactions]
N-Succinyl-LL-2,6-diaminoheptanedioate => LL-2,6-Diaminoheptanedioate. N-Succinyl-LL-2,6-diaminoheptanedioate + H2O <=> Succinate + LL-2,6-Diaminoheptanedioate (R02734, EC 3.5.1.18). Catalysed by succinyl-diaminopimelate desuccinylase: B5P37_01040.
L-Threonine => 2-Oxobutanoate. L-Threonine <=> 2-Oxobutanoate + Ammonia (R00996, EC 4.3.1.19). Catalysed by threonine dehydratase: B5P37_02295.
L-Arginine => L-Ornithine + Urea. L-Arginine + H2O <=> L-Ornithine + Urea (R00551, EC 3.5.3.1). Catalysed by arginase: B5P37_02775.
O-Phospho-L-homoserine => L-Threonine. O-Phospho-L-homoserine + H2O <=> L-Threonine + Orthophosphate (R01466, EC 4.2.3.1). Catalysed by threonine synthase: B5P37_10855.
(S)-1-Pyrroline-5-carboxylate => L-Proline. L-Proline + NADP+ <=> (S)-1-Pyrroline-5-carboxylate + NADPH + H+ (R01251, EC 1.5.1.2). Catalysed by pyrroline-5-carboxylate reductase: B5P37_11555.
3-Phospho-D-glycerate <=> 3-Phosphonooxypyruvate. 3-Phospho-D-glycerate + NAD+ <=> 3-Phosphonooxypyruvate + NADH + H+ (R01513, EC 1.1.1.95). Catalysed by D-3-phosphoglycerate dehydrogenase / 2-oxoglutarate reductase: B5P37_00915.
3-(4-Hydroxyphenyl)pyruvate => L-Tyrosine. L-Tyrosine + 2-Oxoglutarate <=> 3-(4-Hydroxyphenyl)pyruvate + L-Glutamate (R00734, EC 2.6.1.9). Catalysed by histidinol-phosphate aminotransferase: B5P37_04760, B5P37_08010.
L-Arogenate => L-Phenylalanine. L-Arogenate <=> L-Phenylalanine + H2O + CO2 (R00691, EC 4.2.1.51). Catalysed by prephenate dehydratase: B5P37_02030.
D-Ribose 5-phosphate => 5-Phospho-alpha-D-ribose 1-diphosphate. ATP + D-Ribose 5-phosphate <=> AMP + 5-Phospho-alpha-D-ribose 1-diphosphate (R01049, EC 2.7.6.1). Catalysed by ribose-phosphate pyrophosphokinase: B5P37_06800.
Pyruvate => Oxaloacetate. ATP + Pyruvate + HCO3- <=> ADP + Orthophosphate + Oxaloacetate (R00344, EC 6.4.1.1). Catalysed by pyruvate carboxylase: B5P37_09635.
3-Methyl-2-oxobutanoic acid => alpha-Isopropylmalate. alpha-Isopropylmalate + CoA <=> Acetyl-CoA + 3-Methyl-2-oxobutanoic acid + H2O (R01213, EC 2.3.3.13). Catalysed by 2-isopropylmalate synthase: B5P37_02275.
alpha-Isopropylmalate => (2R,3S)-3-Isopropylmalate. (2R,3S)-3-Isopropylmalate <=> alpha-Isopropylmalate (R10170, EC 4.2.1.33). Catalysed by 3-isopropylmalate/(R)-2-methylmalate dehydratase large subunit: B5P37_02285; 3-isopropylmalate/(R)-2-methylmalate dehydratase small subunit: B5P37_02290.
(2R,3S)-3-Isopropylmalate => 4-Methyl-2-oxopentanoate. (2R,3S)-3-Isopropylmalate + NAD+ <=> 4-Methyl-2-oxopentanoate + CO2 + NADH + H+ (R10052, EC 1.1.1.85). Catalysed by 3-isopropylmalate dehydrogenase: B5P37_02280.
L-Glutamate => L-Glutamine. ATP + L-Glutamate + Ammonia <=> ADP + Orthophosphate + L-Glutamine (R00253, EC 6.3.1.2). Catalysed by glutamine synthetase: B5P37_10740.
L-Glutamine => L-Glutamate. 2 L-Glutamate + NADP+ <=> L-Glutamine + 2-Oxoglutarate + NADPH + H+ (R00114, EC 1.4.1.13). Catalysed by glutamate synthase (NADPH) small chain: B5P37_06640.
Glycine <=> L-Serine. 5,10-Methylenetetrahydrofolate + Glycine + H2O <=> Tetrahydrofolate + L-Serine (R00945, EC 2.1.2.1). Catalysed by glycine hydroxymethyltransferase: B5P37_02575.
L-Serine => Pyruvate. L-Serine <=> Pyruvate + Ammonia (R00220, EC 4.3.1.17, 4.3.1.19). Catalysed by L-serine dehydratase: B5P37_04150, B5P37_04155, B5P37_10265, B5P37_10270; threonine dehydratase: B5P37_02295.
(S)-1-Pyrroline-5-carboxylate => L-Proline. L-Proline + NAD+ <=> (S)-1-Pyrroline-5-carboxylate + NADH + H+ (R01248, EC 1.5.1.2). Catalysed by pyrroline-5-carboxylate reductase: B5P37_11555.
O-Phospho-L-serine => L-Cysteine. O-Phospho-L-serine + Hydrogen sulfide <=> L-Cysteine + Orthophosphate (R07274, EC 2.5.1.47). Catalysed by cysteine synthase: B5P37_06865.
L-Histidinol => L-Histidine. L-Histidinol + 2 NAD+ + H2O <=> L-Histidine + 2 NADH + 2 H+ (R01158, EC 1.1.1.23). Catalysed by histidinol dehydrogenase: B5P37_04755.
L-Leucine <=> 4-Methyl-2-oxopentanoate. L-Leucine + 2-Oxoglutarate <=> 4-Methyl-2-oxopentanoate + L-Glutamate (R01090, EC 2.6.1.42). Catalysed by branched-chain amino acid aminotransferase: B5P37_07190.

[Modules complete in this genome]
Valine/isoleucine biosynthesis, pyruvate => valine / 2-oxobutanoate => isoleucine (M00019)
Cysteine biosynthesis, serine => cysteine (M00021)
Shikimate pathway, phosphoenolpyruvate + erythrose-4P => chorismate (M00022)
Tryptophan biosynthesis, chorismate => tryptophan (M00023)
Citrate cycle, first carbon oxidation, oxaloacetate => 2-oxoglutarate (M00010)
Glycolysis, core module involving three-carbon compounds (M00002)
PRPP biosynthesis, ribose-5P => PRPP (M00005)
Pentose phosphate pathway, non-oxidative phase, fructose-6P => ribose-5P (M00007)
Isoleucine biosynthesis, threonine => 2-oxobutanoate => isoleucine (M00570)
Leucine biosynthesis, 2-oxoisovalerate => 2-oxoisocaproate (M00432)
Cysteine biosynthesis, methionine => cysteine (M00609)
Arginine biosynthesis, ornithine => arginine (M00844)
